One subsystem of EMBL GEMs Parabacteroides johnsonii CL02T12C29, a genome-scale metabolic model of Parabacteroides johnsonii CL02T12C29: 3 reactions and 3 genes.
The model file names no subsystems; reactions are grouped by the subsystem or pathway that their identifiers have in BiGG, VMH, KEGG or MetaCyc, so a group may be only a fragment of its pathway.

- L-2-Amino-3-oxobutanoate + CoA -> Acetyl-CoA + Glycine in the cytosol. Glycine C acetyltransferase  irreversible (EC 2.3.1.37), encoded by WP_008145747.1.
- L-Allo-threonine -> Acetaldehyde + Glycine in the cytosol. L-allo-Threonine Aldolase (EC 4.1.2.5), encoded by WP_008155294.1 or WP_008157671.1.
- L-Threonine -> Acetaldehyde + Glycine in the cytosol. Threonine aldolase (EC 4.1.2.5), encoded by WP_008155294.1 or WP_008157671.1.

Subsystem: Glycine, serine, alanine, and threonine metabolism